One subsystem of Path2Models BMID000000142479, a genome-scale metabolic model of Escherichia coli NA114: 1 reaction and 3 genes.
The model assigns no subsystems; reactions are grouped by the KEGG pathway of their KEGG reaction, so a group may be only a fragment of its pathway. Arrows are two-way because the pipeline did not curate directions.

1. (1S,2R)-1-C-(indol-3-yl)glycerol 3-phosphate D-glyceraldehyde-3-phosphate-lyase, EC 4.1.2.8, 4.2.1.20
   indole + D-glyceraldehyde 3-phosphate ⇌ (1S,2R)-1-C-(indol-3-yl)glycerol 3-phosphate(2-)  (intracellular)
   Genes: ECNA114_1448 or MetaCyc_GI9U_1473_MONOMER or MetaCyc_GI9U_1474_MONOMER

Genes: ECNA114_1448, MetaCyc_GI9U_1473_MONOMER, MetaCyc_GI9U_1474_MONOMER

Subsystem: Benzoxazinoid biosynthesis